One subsystem of AGORA2 Enterococcus faecalis B4267, a genome-scale metabolic model of Enterococcus faecalis B4267, version 2.01: 4 reactions and 6 genes.

1. Citrate Lyase, EC 4.1.3.6
   Citrate -> Acetate + Oxaloacetate  (cytosol)
   Genes: SQE_RS04180 or SQE_RS04175 or SQE_RS04185
   Rhea 10763; KEGG R00362; MetaNetX MNXR96731

2. Malate Dehydrogenase, EC 1.1.1.299, 1.1.1.37
   L-malate + NAD+ <-> H+ + NADH + Oxaloacetate  (cytosol)
   Genes: 1157404.3.246_38.peg or 1157404.3.709_38.peg
   Rhea 21435; KEGG R00342; MetaNetX MNXR101439

3. fumarate reductase, EC 1.3.99.1
   Fumarate + Ubiquinol-8 -> Ubiquinone-8 + Succinate  (cytosol)

4. succinate dehydrogenase, EC 1.3.5.2
   FAD + Succinate <-> FADH2 + Fumarate  (cytosol)
   Genes: SQE_RS15400
   MetaNetX MNXR82874

Genes: SQE_RS04180, SQE_RS04175, SQE_RS04185, 1157404.3.246_38.peg, 1157404.3.709_38.peg, SQE_RS15400

Subsystem: Citric acid cycle